Generated by homology with MetaCyc database (JunGeng/Microbiota-D3): peptidoglycan biosynthesis IV (Enterococcus faecium)
Organism: Anaerostipes caccae L1-92
3 reactions and 4 genes.

1. UDP-N-acetylmuramoyl-L-alanyl-D-glutamyl-meso-2,6-diaminopimelyl-D-alanyl-D-alanine:di-trans,poly-cis-undecaprenyl phosphate phospho-N-acetylmuramoyl-pentapeptide-transferase (RXN-8975), EC 2.7.8.13
   UDP-N-acetyl-alpha-D-muramoyl-L-alanyl-gamma-D-glutamyl-L-lysyl-D-alanyl-D-alanine + di-trans,octa-cis-undecaprenyl phosphate <=> undecaprenyl-diphospho-N-acetylmuramoyl-L-alanyl-gamma-D-glutamyl-L-lysyl- D-alanyl-D-alanine + UMP  (system)
   Genes: mraY [WP_006565520.1]

2. UDP-N-acetylglucosamine--N-acetylmuramyl-(pentapeptide) pyrophosphoryl-undecaprenol N-acetylglucosamine transferase (RXN-8976), EC 2.4.1.227
   undecaprenyl-diphospho-N-acetylmuramoyl-L-alanyl-gamma-D-glutamyl-L-lysyl- D-alanyl-D-alanine + UDP-N-acetyl-alpha-D-glucosamine => ditrans,octacis-undecaprenyldiphospho-N-acetyl-(N-acetyl-beta-D-glucosaminyl)muramoyl-L-alanyl-gamma-D-glutamyl-L-lysyl-D-alanyl-D-alanine + H+ + UDP  (system)
   Genes: WP_006568154.1

3. peptidoglycan D,D transpeptidase (RXN-11351), EC 3.4.16.4
   2 a peptidoglycan dimer (E. faeciums) + H+ => a peptidoglycan tetramer with a D,D cross-link (Enterococcus faecium) + D-alanine  (system)
   Genes: WP_006565786.1 or WP_006566595.1